One subsystem of filtered-Reactions.tbl (DriesClose/Validation-PaRMMoSaHN), a genome-scale metabolic model of an organism or community that the file does not name: 11 reactions and 2 genes.

1. Adenosine:phosphate alpha-D-ribosyltransferase, EC 2.4.2.1
   Phosphate + Adenosine <=> Adenine + Ribose 1-phosphate  (cytosol)
   Genes: BPNJPA_00385
   KEGG R01561; MetaNetX MNXR103343

2. Deoxyadenosine:orthophosphate ribosyltransferase, EC 2.4.2.1
   Phosphate + Deoxyadenosine <=> Adenine + deoxyribose-1-phosphate  (cytosol)
   Genes: BPNJPA_00385
   KEGG R02557; MetaNetX MNXR103344

3. Deoxyguanosine:orthophosphate ribosyltransferase, EC 2.4.2.2, 2.4.2.4
   Phosphate + Deoxyguanosine <=> Guanine + deoxyribose-1-phosphate  (cytosol)
   Genes: BPNJPA_00385 or BPNJPA_00405
   KEGG R01969; MetaNetX MNXR103346

4. guanosine:phosphate alpha-D-ribosyltransferase, EC 2.4.2.1
   Phosphate + Guanosine <=> Ribose 1-phosphate + Guanine  (cytosol)
   Genes: BPNJPA_00385
   KEGG R02147; MetaNetX MNXR103345

5. inosine:phosphate alpha-D-ribosyltransferase, EC 2.4.2.1
   Phosphate + Inosine <=> Ribose 1-phosphate + HYXN  (cytosol)
   Genes: BPNJPA_00385
   KEGG R01863; MetaNetX MNXR103347

6. Deoxyinosine:orthophosphate ribosyltransferase, EC 2.4.2.2, 2.4.2.4
   Phosphate + Deoxyinosine <=> HYXN + deoxyribose-1-phosphate  (cytosol)
   Genes: BPNJPA_00385 or BPNJPA_00405
   KEGG R02748; MetaNetX MNXR103348

7. deoxyuridine:orthophosphate 2-deoxy-D-ribosyltransferase, EC 2.4.2.2, 2.4.2.4
   Phosphate + Deoxyuridine <=> Uracil + deoxyribose-1-phosphate  (cytosol)
   Genes: BPNJPA_00385 or BPNJPA_00405
   KEGG R02484; MetaNetX MNXR97818

8. purine-nucleoside:phosphate ribosyltransferase, EC 2.4.2.1
   Phosphate + Nebularine <=> Ribose 1-phosphate + Purine  (cytosol)
   Genes: BPNJPA_00385
   KEGG R08368; MetaNetX MNXR103350

9. N-Ribosylnicotinamide:orthophosphate ribosyltransferase, EC 2.4.2.1
   Phosphate + N-Ribosylnicotinamide => H+ + Ribose 1-phosphate + Nicotinamide  (cytosol)
   Genes: BPNJPA_00385
   KEGG R02294; MetaNetX MNXR103048

10. Nicotinate D-ribonucleoside:orthophosphate ribosyltransferase, EC 2.4.2.1
   Phosphate + Nicotinate D-ribonucleoside => H+ + Ribose 1-phosphate + Niacin  (cytosol)
   Genes: BPNJPA_00385
   KEGG R02295; MetaNetX MNXR102011

11. Xanthosine:orthophosphate ribosyltransferase, EC 2.4.2.1
   Phosphate + Xanthosine => Ribose 1-phosphate + XAN  (cytosol)
   Genes: BPNJPA_00385
   KEGG R02297; MetaNetX MNXR103349

Subsystem: adenine and adenosine salvage I